Degradation of aromatic compounds - Granulicatella adiacens
KEGG pathway gad01220
Organism: Granulicatella adiacens (Prokaryotes > Bacteria > Bacilli > Granulicatella)
Projected from a reference pathway through KEGG orthologs, so not all of it need apply to this organism.
Only part of this genome's gene assignments is listed here.
Class: Pathway map

Reactions
* Catechol => 2-Hydroxymuconate semialdehyde. Catechol + Oxygen <=> 2-Hydroxymuconate semialdehyde (R00816, EC 1.13.11.2). Catalysed by catechol 2,3-dioxygenase: K8O88_00375, K8O88_08015.
* 2-Hydroxymuconate <=> gamma-Oxalocrotonate (R03966, EC 5.3.2.6). Catalysed by 4-oxalocrotonate tautomerase: K8O88_05240.
* Acetaldehyde => Acetyl-CoA. Acetaldehyde + CoA + NAD+ <=> Acetyl-CoA + NADH + H+ (R00228, EC 1.2.1.10). Catalysed by acetaldehyde dehydrogenase / alcohol dehydrogenase: adhE (K8O88_09295).
* 4-Methylcatechol => 2-Hydroxy-5-methyl-cis,cis-muconic semialdehyde. 4-Methylcatechol + Oxygen <=> 2-Hydroxy-5-methyl-cis,cis-muconic semialdehyde (R05295, EC 1.13.11.2). Catalysed by catechol 2,3-dioxygenase: K8O88_00375, K8O88_08015.
* 2-Hydroxy-5-methyl-cis,cis-muconate <=> 2-Oxo-5-methyl-cis-muconate (R05389, EC 5.3.2.6). Catalysed by 4-oxalocrotonate tautomerase: K8O88_05240.
* 2,3-Dihydroxytoluene => 2-Hydroxy-6-keto-2,4-heptadienoate. 2,3-Dihydroxytoluene + Oxygen <=> 2-Hydroxy-6-keto-2,4-heptadienoate (R04089, EC 1.13.11.2). Catalysed by catechol 2,3-dioxygenase: K8O88_00375, K8O88_08015.
* 3-Vinylcatechol => 2-Hydroxy-6-oxoocta-2,4,7-trienoate. 3-Vinylcatechol + Oxygen <=> 2-Hydroxy-6-oxoocta-2,4,7-trienoate (R05404, EC 1.13.11.2). Catalysed by catechol 2,3-dioxygenase: K8O88_00375, K8O88_08015.
* 1-Hydroxymethylnaphthalene => 1-Naphthaldehyde. 1-Hydroxymethylnaphthalene + NAD+ <=> 1-Naphthaldehyde + NADH + H+ (R06917, EC 1.1.1.1). Catalysed by acetaldehyde dehydrogenase / alcohol dehydrogenase: adhE.
* (2-Naphthyl)methanol => 2-Naphthaldehyde. (2-Naphthyl)methanol + NAD+ <=> 2-Naphthaldehyde + NADH + H+ (R06927, EC 1.1.1.1). Catalysed by acetaldehyde dehydrogenase / alcohol dehydrogenase: adhE.
